De Novo Triacylglycerol Biosynthesis TG(a-25:0/i-13:0/i-16:0) (SMP0039308, PW040212)

Organism: Homo sapiens
Category: Metabolic

Reactions and transport:
1. NADH + Dihydroxyacetone phosphate + Hydrogen Ion => NAD + Glycerol 3-phosphate; catalyst: Glycerol-3-phosphate dehydrogenase [NAD(+)], cytoplasmic (GPD1)
2. Anteisopentacosanoyl-CoA + Glycerol 3-phosphate => Coenzyme A + LPA(a-25:0/0:0); catalyst: Glycerol-3-phosphate acyltransferase 1, mitochondrial (GPAM)
3. LPA(a-25:0/0:0) + Isotridecanoyl-CoA => Coenzyme A + PA(a-25:0/i-13:0); catalyst: 1-acyl-sn-glycerol-3-phosphate acyltransferase alpha (AGPAT1)
4. Water + PA(a-25:0/i-13:0) => DG(a-25:0/i-13:0/0:0) + Phosphate; catalyst: Phosphatidate phosphatase LPIN1 (LPIN1)
5. Isohexadecanoyl-CoA + DG(a-25:0/i-13:0/0:0) => Coenzyme A + TG(a-25:0/i-13:0/i-16:0); catalyst: Diacylglycerol O-acyltransferase 1 (DGAT1)

Linked pathways:
Glycolysis via Dihydroxyacetone phosphate

Proteins:
Glycerol-3-phosphate acyltransferase 1, mitochondrial (GPAM, Q9HCL2); Glycerol-3-phosphate dehydrogenase [NAD(+)], cytoplasmic (GPD1, P21695); 1-acyl-sn-glycerol-3-phosphate acyltransferase alpha (AGPAT1, Q99943); Diacylglycerol O-acyltransferase 1 (DGAT1, O75907); Phosphatidate phosphatase LPIN1 (LPIN1, Q14693)

Metabolites:
Anteisopentacosanoyl-CoA; Coenzyme A; DG(a-25:0/i-13:0/0:0); Dihydroxyacetone phosphate; Glycerol 3-phosphate; Hydrogen Ion; Isohexadecanoyl-CoA; Isotridecanoyl-CoA; LPA(a-25:0/0:0); NAD; NADH; PA(a-25:0/i-13:0); Phosphate; TG(a-25:0/i-13:0/i-16:0); Water

Description:
A triglyceride (TG, triacylglycerol, TAG, or triacylglyceride) is an ester derived from glycerol and three fatty acids. Triglycerides are the main constituents of body fat in humans and other animals, as well as vegetable fat. They are also present in the blood to enable the bidirectional transference of adipose fat and blood glucose from the liver, and are a major component of human skin oils. (Wikipedia) De novo biosynthesis of triglycerides is also known as the phosphatidic acid pathway, and it is mainly associated with the liver and adipose tissue. All membrane-localized enzymes are coloured dark green in the image. First, dihydroxyacetone phosphate (or glycerone phosphate) from glycolysis is used by the cytosolic enzyme glycerol-3-phosphate dehydrogenase [NAD(+)] to synthesize sn-glycerol 3-phosphate. Second, the mitochondrial outer membrane enzyme glycerol-3-phosphate acyltransferase esterifies an acyl-group to the sn-1 position of sn-glycerol 3-phosphate to form 1-acyl-sn-glycerol 3-phosphate (lysophosphatidic acid or LPA). The next three steps are localized to the endoplasmic reticulum membrane. The enzyme 1-acyl-sn-glycerol-3-phosphate acyltransferase converts LPA into phosphatidic acid (1,2-diacyl-sn-glycerol 3-phosphate) by esterifying an acyl-group to the sn-2 position of the glycerol backbone. Next, magnesium-dependent phosphatidate phosphatase catalyzes the conversion of phosphatidic acid into diacylglycerol. Last, the enzyme diacylglycerol O-acyltransferase synthesizes triacylglycerol from diacylglycerol and a fatty acyl-CoA.

References:
PMID 18238778, PMID 21873652, PMID 16214399, PMID 8944226, PMID 24549054, PMID 7772607, PMID 14702039, PMID 17974005